Fatty acid degradation - Francisella philomiragia subsp. philomiragia ATCC 25017
KEGG pathway fph00071
Organism: Francisella philomiragia subsp. philomiragia ATCC 25017 (Prokaryotes > Bacteria > other Gammaproteobacteria > Francisella)
The steps and any description are KEGG's general ones. This genome's genes are matched to them by orthology.
Class: Metabolism > Lipid metabolism

## beta-Oxidation (module M00087, partly present)
(1) Palmitoyl-CoA => trans-Hexadec-2-enoyl-CoA. Palmitoyl-CoA + FAD <=> trans-Hexadec-2-enoyl-CoA + FADH2 (R01279, EC 1.3.99.-). Catalysed by acyl-CoA dehydrogenase: Fphi_1238.
(2) trans-Hexadec-2-enoyl-CoA <=> (S)-3-Hydroxyhexadecanoyl-CoA. Reaction R04738. No gene is listed for this step.
(3) (S)-3-Hydroxyhexadecanoyl-CoA <=> 3-Oxopalmitoyl-CoA. (S)-3-Hydroxyhexadecanoyl-CoA + NAD+ <=> 3-Oxopalmitoyl-CoA + NADH + H+ (R04737, EC 1.1.1.35). Catalysed by 3-hydroxyacyl-CoA dehydrogenase: Fphi_1237.
(4) 3-Oxopalmitoyl-CoA <=> Tetradecanoyl-CoA + Acetyl-CoA. Tetradecanoyl-CoA + Acetyl-CoA <=> CoA + 3-Oxopalmitoyl-CoA (R03991, EC 2.3.1.16). Catalysed by acetyl-CoA acyltransferase: Fphi_1236.
(5) Tetradecanoyl-CoA => trans-Tetradec-2-enoyl-CoA. Tetradecanoyl-CoA + FAD <=> trans-Tetradec-2-enoyl-CoA + FADH2 (R03990, EC 1.3.99.-). Catalysed by acyl-CoA dehydrogenase: Fphi_1238.
(6) trans-Tetradec-2-enoyl-CoA <=> (S)-3-Hydroxytetradecanoyl-CoA. Reaction R04740. No gene is listed for this step.
(7) (S)-3-Hydroxytetradecanoyl-CoA <=> 3-Oxotetradecanoyl-CoA. (S)-3-Hydroxytetradecanoyl-CoA + NAD+ <=> 3-Oxotetradecanoyl-CoA + NADH (R04739, EC 1.1.1.35). Catalysed by 3-hydroxyacyl-CoA dehydrogenase: Fphi_1237.
(8) 3-Oxotetradecanoyl-CoA <=> Lauroyl-CoA + Acetyl-CoA. Lauroyl-CoA + Acetyl-CoA <=> CoA + 3-Oxotetradecanoyl-CoA (R03858, EC 2.3.1.16). Catalysed by acetyl-CoA acyltransferase: Fphi_1236.
(9) Lauroyl-CoA => 2-trans-Dodecenoyl-CoA. Lauroyl-CoA + FAD <=> 2-trans-Dodecenoyl-CoA + FADH2 (R03857, EC 1.3.99.-). Catalysed by acyl-CoA dehydrogenase: Fphi_1238.
(10) 2-trans-Dodecenoyl-CoA <=> (S)-3-Hydroxydodecanoyl-CoA. Reaction R04170. No gene is listed for this step.
(11) (S)-3-Hydroxydodecanoyl-CoA <=> 3-Oxododecanoyl-CoA. (S)-3-Hydroxydodecanoyl-CoA + NAD+ <=> 3-Oxododecanoyl-CoA + NADH + H+ (R04741, EC 1.1.1.35). Catalysed by 3-hydroxyacyl-CoA dehydrogenase: Fphi_1237.
(12) 3-Oxododecanoyl-CoA <=> Decanoyl-CoA + Acetyl-CoA. Decanoyl-CoA + Acetyl-CoA <=> CoA + 3-Oxododecanoyl-CoA (R04742, EC 2.3.1.16). Catalysed by acetyl-CoA acyltransferase: Fphi_1236.
(13) Decanoyl-CoA => trans-Dec-2-enoyl-CoA. Decanoyl-CoA + FAD <=> trans-Dec-2-enoyl-CoA + FADH2 (R04754, EC 1.3.99.-). Catalysed by acyl-CoA dehydrogenase: Fphi_1238.
(14) trans-Dec-2-enoyl-CoA <=> (S)-Hydroxydecanoyl-CoA. Reaction R04744. No gene is listed for this step.
(15) (S)-Hydroxydecanoyl-CoA <=> 3-Oxodecanoyl-CoA. (S)-Hydroxydecanoyl-CoA + NAD+ <=> 3-Oxodecanoyl-CoA + NADH + H+ (R04743, EC 1.1.1.35). Catalysed by 3-hydroxyacyl-CoA dehydrogenase: Fphi_1237.
(16) 3-Oxodecanoyl-CoA <=> Octanoyl-CoA + Acetyl-CoA. Octanoyl-CoA + Acetyl-CoA <=> CoA + 3-Oxodecanoyl-CoA (R03778, EC 2.3.1.16). Catalysed by acetyl-CoA acyltransferase: Fphi_1236.
(17) Octanoyl-CoA => trans-Oct-2-enoyl-CoA. Octanoyl-CoA + FAD <=> trans-Oct-2-enoyl-CoA + FADH2 (R03777, EC 1.3.99.-). Catalysed by acyl-CoA dehydrogenase: Fphi_1238.
(18) trans-Oct-2-enoyl-CoA <=> (S)-3-Hydroxyoctanoyl-CoA. Reaction R04746. No gene is listed for this step.
(19) (S)-3-Hydroxyoctanoyl-CoA <=> 3-Oxooctanoyl-CoA. (S)-3-Hydroxyoctanoyl-CoA + NAD+ <=> 3-Oxooctanoyl-CoA + NADH + H+ (R04745, EC 1.1.1.35). Catalysed by 3-hydroxyacyl-CoA dehydrogenase: Fphi_1237.
(20) 3-Oxooctanoyl-CoA <=> Hexanoyl-CoA + Acetyl-CoA. Hexanoyl-CoA + Acetyl-CoA <=> CoA + 3-Oxooctanoyl-CoA (R04747, EC 2.3.1.16). Catalysed by acetyl-CoA acyltransferase: Fphi_1236.
(21) Hexanoyl-CoA => trans-Hex-2-enoyl-CoA. Hexanoyl-CoA + FAD <=> trans-Hex-2-enoyl-CoA + FADH2 (R04751, EC 1.3.99.-). Catalysed by acyl-CoA dehydrogenase: Fphi_1238.
(22) trans-Hex-2-enoyl-CoA <=> (S)-Hydroxyhexanoyl-CoA. Reaction R04749. No gene is listed for this step.
(23) (S)-Hydroxyhexanoyl-CoA <=> 3-Oxohexanoyl-CoA. (S)-Hydroxyhexanoyl-CoA + NAD+ <=> 3-Oxohexanoyl-CoA + NADH + H+ (R04748, EC 1.1.1.35). Catalysed by 3-hydroxyacyl-CoA dehydrogenase: Fphi_1237.
(24) 3-Oxohexanoyl-CoA <=> Butanoyl-CoA + Acetyl-CoA. Acetyl-CoA + Butanoyl-CoA <=> CoA + 3-Oxohexanoyl-CoA (R01177, EC 2.3.1.16). Catalysed by acetyl-CoA acyltransferase: Fphi_1236.
(25) Butanoyl-CoA => Crotonoyl-CoA. Butanoyl-CoA + FAD <=> FADH2 + Crotonoyl-CoA (R01175, EC 1.3.99.-). Catalysed by acyl-CoA dehydrogenase: Fphi_1238.
(26) Crotonoyl-CoA <=> (S)-3-Hydroxybutanoyl-CoA. Reaction R03026. No gene is listed for this step.
(27) (S)-3-Hydroxybutanoyl-CoA <=> Acetoacetyl-CoA. (S)-3-Hydroxybutanoyl-CoA + NAD+ <=> Acetoacetyl-CoA + NADH + H+ (R01975, EC 1.1.1.35). Catalysed by 3-hydroxyacyl-CoA dehydrogenase: Fphi_1237.
(28) Acetoacetyl-CoA <=> Acetyl-CoA. 2 Acetyl-CoA <=> CoA + Acetoacetyl-CoA (R00238, EC 2.3.1.16). Catalysed by acetyl-CoA acyltransferase: Fphi_1236.

## Further reactions
Hexadecanoic acid <=> Palmitoyl-CoA. ATP + Hexadecanoic acid + CoA <=> AMP + Palmitoyl-CoA + Diphosphate (R01280, EC 6.2.1.3). Catalysed by long-chain-fatty-acid---CoA ligase: Fphi_1239, Fphi_1411.
Primary alcohol <=> Aldehyde. Primary alcohol + NAD+ <=> Aldehyde + NADH + H+ (R00623, EC 1.1.1.1). Catalysed by S-(hydroxymethyl)glutathione dehydrogenase / alcohol dehydrogenase: Fphi_0427.

## Modules complete in this genome
beta-Oxidation, acyl-CoA synthesis (M00086)
